Path2Models BMID000000142216: C5-Branched dibasic acid metabolism
Organism: Streptomyces davawensis JCM 4913
5 reactions and 13 genes.
The model assigns no subsystems; reactions are grouped by the KEGG pathway of their KEGG reaction, so a group may be only a fragment of its pathway. Arrows are two-way because the pipeline did not curate directions.

- H2O + citraconate(2-) ⇌ D-erythro-3-methylmalate(2-) in the intracellular. R03898 (EC 4.2.1.35), encoded by BN159_0639 or BN159_0640 or BN159_2843 or BN159_2844.
- NADH(2-) + CO(2) + 2-oxobutanoate ⇌ D-erythro-3-methylmalate(2-) + NAD(+) in the intracellular. (2R,3S)-3-methylmalate:NAD+ oxidoreductase (EC 1.1.1.85, 1.1.1.n5), encoded by BN159_2877.
- H2O + citraconate(2-) ⇌ D-citramalate(2-) in the intracellular. (R)-2-Methylmalate hydro-lyase (EC 4.2.1.35), encoded by BN159_0639 or BN159_0640 or BN159_2843 or BN159_2844.
- H(+) + 2 pyruvate ⇌ CO(2) + 2-acetyllactate in the intracellular. pyruvate:pyruvate acetaldehydetransferase (decarboxylating) (EC 2.2.1.6, 4.1.3.18), encoded by BN159_1846 or BN159_2890 or BN159_2891 or BN159_5510.
- CoA + itaconate(2-) + ATP ⇌ itaconyl-CoA(5-) + ADP + phosphate in the intracellular. Itaconate:CoA ligase (ADP-forming) (EC 6.2.1.5), encoded by BN159_1844 or BN159_1845 or BN159_3605 or BN159_3606.